lane122s000601_bin.7.o (franciscozorrilla/soil_auxo): Starch and sucrose metabolism
Organism: an organism or community that the file does not name
3 reactions and 1 gene.
The model file names no subsystems; reactions are grouped by the subsystem or pathway that their identifiers have in BiGG, VMH, KEGG or MetaCyc, so a group may be only a fragment of its pathway.

1. Beta-fructofuranosidase
   H2O + Alpha,alpha'-Trehalose 6-phosphate <-> D-Fructose + D-Glucose 6-phosphate  (cytosol)

2. Maltose phosphorylase, EC 2.4.1.8
   Maltose + Phosphate -> Beta D Glucose 1 phosphate + D-Glucose  (cytosol)
   Genes: k141_406833_flag_1_multi_3_0000_len_2870_1

3. PGMT_2
   Beta D Glucose 1 phosphate -> D-Glucose 6-phosphate  (cytosol)